One subsystem of Path2Models BMID000000141543, a genome-scale metabolic model of Pelodictyon luteolum (strain DSM 273): 2 reactions and 2 genes.
The model assigns no subsystems; reactions are grouped by the KEGG pathway of their KEGG reaction, so a group may be only a fragment of its pathway. Arrows are two-way because the pipeline did not curate directions.

reaction | equation | compartment | EC | gene rule | PMID
Toluene,NADPH:oxogen oxidoreductase (3-hydroxylating) | H2O + 3-phenylphenol + NADP(+) <=> H(+) + dioxygen + NADPH + toluene | intracellular | 1.14.13.- | Plut_0611 | -
R09226 | H2O + 4-methyl-3-oxoadipate-enol-lactone <=> H(+) + 4-methyl-3-oxoadipate | intracellular | 3.1.1.-, 3.1.1.24 | MetaCyc_GHDM_295_MONOMER | -

Subsystem: Toluene degradation